Lactobacillus similis DSM 23365 = JCM 2765 (Tjmoutinho/Lactobacillus): Valine, leucine and isoleucine degradation
Organism: Secundilactobacillus similis DSM 23365 = JCM 2765
5 reactions and 6 genes.
The model file names no subsystems; reactions are grouped by the subsystem or pathway that their identifiers have in BiGG, VMH, KEGG or MetaCyc, so a group may be only a fragment of its pathway.

reaction | equation | compartment | EC | gene rule | PMID
(2S,3S)-3-hydroxy-2-methylbutanoyl-CoA:NAD+ oxidoreductase | NAD + 2-methyl-3-hydroxy-butyryl-CoA ⇌ NADH + H+ + 2-Methylacetoacetyl-CoA | cytosol | 1.1.1.178, 1.1.1.35 | (1423804_._3_._peg_._1332 or 1423804_._3_._peg_._2197 or 1423804_._3_._peg_._304 or 1423804_._3_._peg_._3654) or (1423804_._3_._peg_._1332 or 1423804_._3_._peg_._2197 or 1423804_._3_._peg_._304 or 1423804_._3_._peg_._3654) | -
acetyl-CoA:propanoyl-CoA 2-C-acetyltransferase | Acetyl-CoA + Propionyl-CoA ⇌ CoA + 2-Methylacetoacetyl-CoA | cytosol | 2.3.1.16, 2.3.1.9 | 1423804_._3_._peg_._1599 | -
L-Isoleucine:2-oxoglutarate aminotransferase | 2-Oxoglutarate + L-Isoleucine ⇌ L-Glutamate + 3MOP | cytosol | 2.6.1.42 | 1423804_._3_._peg_._1153 | -
L-Valine:2-oxoglutarate aminotransferase | 2-Oxoglutarate + L-Valine ⇌ L-Glutamate + 3-Methyl-2-oxobutanoate | cytosol | 2.6.1.42, 2.6.1.6 | 1423804_._3_._peg_._1153 | -
L-Leucine:2-oxoglutarate aminotransferase | 2-Oxoglutarate + L-Leucine ⇌ L-Glutamate + 4MOP | cytosol | 2.6.1.42, 2.6.1.6, 2.6.1.67 | 1423804_._3_._peg_._1153 | -

Genes: 1423804_._3_._peg_._1332, 1423804_._3_._peg_._2197, 1423804_._3_._peg_._304, 1423804_._3_._peg_._3654, 1423804_._3_._peg_._1153, 1423804_._3_._peg_._1599